Lactobacillus plantarum strain ATCC 8014 (Tjmoutinho/Lactobacillus): Purine metabolism
Organism: Lactiplantibacillus plantarum
46 reactions and 39 genes.
The model file names no subsystems; reactions are grouped by the subsystem or pathway that their identifiers have in BiGG, VMH, KEGG or MetaCyc, so a group may be only a fragment of its pathway.

- H2O + ATP → ADP + Phosphate + H+ in the cytosol. ATP phosphohydrolase (protein-secreting) (EC 3.6.1.15, 3.6.1.3, 3.6.1.5), encoded by 1590_._602_._peg_._1787 or 1590_._602_._peg_._2469.
- ATP + APS ⇌ ADP + 3-phosphoadenylylsulfate + H+ in the cytosol. ATP:adenylylsulfate 3'-phosphotransferase (EC 2.7.1.25), encoded by 1590_._602_._peg_._621.
- H2O + Guanosine 3',5'-bis(diphosphate) → PPi + GDP in the cytosol. guanosine-3',5'-bis(diphosphate) 3'-diphosphohydrolase (EC 3.1.7.2), encoded by 1590_._602_._peg_._2982.
- ATP + AMP + H+ ⇌ 2 ADP in the cytosol. ATP:AMP phosphotransferase (EC 2.7.4.3), encoded by 1590_._602_._peg_._1907.
- GTP + trdrd → H2O + dGTP + trdox in the cytosol. 2'-Deoxyguanosine 5'-triphosphate:oxydized-thioredoxin 2'-oxidoreductase (EC 1.17.4.2), encoded by 1590_._602_._peg_._1273.
- ATP + dGDP ⇌ ADP + dGTP in the cytosol. ATP:dGDP phosphotransferase (EC 2.7.4.6), encoded by 1590_._602_._peg_._2126.
- ATP + Deoxyguanosine ⇌ ADP + H+ + dGMP in the cytosol. ATP:deoxyguanosine 5'-phosphotransferase (EC 2.7.1.113), encoded by ((1590_._602_._peg_._1872 or 1590_._602_._peg_._587) and (1590_._602_._peg_._1872 or 1590_._602_._peg_._587)) or (1590_._602_._peg_._1872 or 1590_._602_._peg_._587).
- ATP + H+ + dGMP ⇌ ADP + dGDP in the cytosol. ATP:(d)GMP phosphotransferase (EC 2.7.4.12, 2.7.4.8), encoded by 1590_._602_._peg_._824 or 1590_._602_._peg_._824.
- H2O + Adenosine ⇌ D-Ribose + Adenine in the cytosol. Adenosine ribohydrolase (EC 3.2.2.1, 3.2.2.7, 3.2.2.8), encoded by 1590_._602_._peg_._2377.
- H2O + Xanthosine ⇌ D-Ribose + XAN in the cytosol. Xanthosine ribohydrolase (EC 3.2.2.1, 3.2.2.8), encoded by 1590_._602_._peg_._2377.
- H2O + Inosine ⇌ D-Ribose + HYXN in the cytosol. Inosine ribohydrolase (EC 3.2.2.1, 3.2.2.2, 3.2.2.8), encoded by 1590_._602_._peg_._2377.
- H2O + Guanosine ⇌ D-Ribose + Guanine in the cytosol. Guanosine ribohydrolase (EC 3.2.2.1, 3.2.2.8), encoded by 1590_._602_._peg_._2377.
- PRPP + Guanine → PPi + H+ + GMP in the cytosol. GMP:diphosphate 5-phospho-alpha-D-ribosyltransferase (EC 2.4.2.22, 2.4.2.7, 2.4.2.8), encoded by 1590_._602_._peg_._2385.
- NADPH + 2 H+ + GMP → NADP + NH3 + IMP in the cytosol. inosine-5'-phosphate:NADP+ oxidoreductase (aminating) (EC 1.6.6.8, 1.7.1.7), encoded by 1590_._602_._peg_._2876.
- GTP + L-Aspartate + IMP → Phosphate + GDP + 2 H+ + Adenylosuccinate in the cytosol. IMP:L-aspartate ligase (GDP-forming) (EC 6.3.4.4), encoded by 1590_._602_._peg_._2877.
- Adenylosuccinate ⇌ AMP + Fumarate in the cytosol. N6-(1,2-dicarboxyethyl)AMP AMP-lyase (fumarate-forming) (EC 4.3.2.2), encoded by 1590_._602_._peg_._2878 or 1590_._602_._peg_._2878.
- SAICAR ⇌ H+ + Fumarate + AICAR in the cytosol. 1-(5'-Phosphoribosyl)-5-amino-4-(N-succinocarboxamide)-imidazole AMP-lyase (EC 4.3.2.2), encoded by 1590_._602_._peg_._2878 or 1590_._602_._peg_._2878.
- 10-Formyltetrahydrofolate + AICAR ⇌ Tetrahydrofolate + FAICAR in the cytosol. 10-Formyltetrahydrofolate:5'-phosphoribosyl-5-amino-4-imidazolecarboxamide formyltransferase (EC 2.1.2.3), encoded by 1590_._602_._peg_._2271 and 1590_._602_._peg_._2271.
- 10-Formyltetrahydrofolate + GAR ⇌ H+ + Tetrahydrofolate + N-Formyl-GAR in the cytosol. 10-Formyltetrahydrofolate:5'-phosphoribosylglycinamide formyltransferase (EC 2.1.2.2), encoded by 1590_._602_._peg_._2270 or 1590_._602_._peg_._2270.
- H2O + ATP + L-Glutamine + N-Formyl-GAR → ADP + Phosphate + L-Glutamate + H+ + 5'-Phosphoribosylformylglycinamidine in the cytosol. 5'-Phosphoribosylformylglycinamide:L-glutamine amido-ligase (ADP-forming) (EC 6.3.5.3), encoded by 1590_._602_._peg_._2265 and 1590_._602_._peg_._2266 and 1590_._602_._peg_._2267.
- ATP + 5'-Phosphoribosylformylglycinamidine ⇌ ADP + Phosphate + H+ + AIR in the cytosol. 2-(Formamido)-N1-(5-phosphoribosyl)acetamidine cyclo-ligase (ADP-forming) (EC 6.3.3.1), encoded by 1590_._602_._peg_._2269 or 1590_._602_._peg_._2269.
- H2O + IMP ⇌ FAICAR in the cytosol. IMP 1,2-hydrolase (decyclizing) (EC 2.1.2.3, 3.5.4.10), encoded by 1590_._602_._peg_._2271 and 1590_._602_._peg_._2271.
- H2O + NAD + IMP ⇌ NADH + H+ + XMP in the cytosol. IMP:NAD+ oxidoreductase (EC 1.1.1.205), encoded by 1590_._602_._peg_._510.
- ATP + H+ + GMP ⇌ ADP + GDP in the cytosol. ATP:GMP phosphotransferase (EC 2.7.4.8), encoded by 1590_._602_._peg_._824 or 1590_._602_._peg_._824.
- PRPP + HYXN → PPi + H+ + IMP in the cytosol. IMP:diphosphate phospho-D-ribosyltransferase (EC 2.4.2.8), encoded by 1590_._602_._peg_._2385.
- PRPP + XAN → PPi + H+ + XMP in the cytosol. XMP:pyrophosphate phosphoribosyltransferase (EC 2.4.2.22, 2.4.2.8), encoded by 1590_._602_._peg_._2385 or 1590_._602_._peg_._1974.
- H2O + H+ + Adenine → NH3 + HYXN in the cytosol. Adenine aminohydrolase (EC 3.5.4.2), encoded by 1590_._602_._peg_._466.
- PRPP + Adenine → PPi + AMP + H+ in the cytosol. AMP:diphosphate phospho-D-ribosyltransferase (EC 2.4.2.7, 2.4.2.8), encoded by 1590_._602_._peg_._1614 or 1590_._602_._peg_._3163.
- H2O + L-Glutamine + PRPP → PPi + L-Glutamate + H+ + 5-Phosphoribosylamine in the cytosol. 5-phosphoribosylamine:diphosphate phospho-alpha-D-ribosyltransferase (glutamate-amidating) (EC 2.4.2.14), encoded by 1590_._602_._peg_._2268 or 1590_._602_._peg_._859.
- ATP + Glycine + 5-Phosphoribosylamine → ADP + Phosphate + H+ + GAR in the cytosol. 5-Phospho-D-ribosylamine:glycine ligase (ADP-forming) (EC 6.3.4.13), encoded by 1590_._602_._peg_._2272.
- ATP + GDP ⇌ ADP + GTP in the cytosol. ATP:GDP phosphotransferase (EC 2.7.4.6), encoded by 1590_._602_._peg_._2126.
- ATP + L-Aspartate + 5'-Phosphoribosyl-4-carboxy-5-aminoimidazole → ADP + Phosphate + H+ + SAICAR in the cytosol. 1-(5-Phosphoribosyl)-5-amino-4-carboxyimidazole:L-aspartate ligase (ADP-forming) (EC 6.3.2.6), encoded by 1590_._602_._peg_._2264 or 1590_._602_._peg_._2269.
- ATP + IDP ⇌ ADP + ITP in the cytosol. ATP:IDP phosphotransferase (EC 2.7.4.6), encoded by 1590_._602_._peg_._2126.
- H2O + ADPribose → AMP + 2 H+ + ribose-5-phosphate in the cytosol. ADPribose ribophosphohydrolase (EC 3.6.1.-, 3.6.1.13, 3.6.1.21), encoded by 1590_._602_._peg_._1697.
- ATP + Deoxyadenosine ⇌ ADP + H+ + dAMP in the cytosol. ATP:deoxyadenosine 5'-phosphotransferase (EC 2.7.1.76), encoded by (1590_._602_._peg_._1872 or 1590_._602_._peg_._587) and (1590_._602_._peg_._1872 or 1590_._602_._peg_._587).
- ATP + H+ + dAMP ⇌ ADP + dADP in the cytosol. ATP:dAMP phosphotransferase (EC 2.7.4.11, 2.7.4.3), encoded by 1590_._602_._peg_._1907.
- ATP + dADP ⇌ ADP + dATP in the cytosol. ATP:dADP phosphotransferase (EC 2.7.4.6), encoded by 1590_._602_._peg_._2126.
- ADP + trdrd → H2O + dADP + trdox in the cytosol. 2'-Deoxyadenosine 5'-diphosphate:oxidized-thioredoxin 2'-oxidoreductase (EC 1.17.4.1), encoded by 1590_._602_._peg_._114 and 1590_._602_._peg_._115 and 1590_._602_._peg_._2310.
- ATP + GTP ⇌ AMP + 2 H+ + Guanosine 5'-triphosphate,3'-diphosphate in the cytosol. ATP:GTP 3'-diphosphotransferase (EC 2.7.6.5), encoded by 1590_._602_._peg_._2982 or (1590_._602_._peg_._1729 or 1590_._602_._peg_._2162).
- H2O + 2',3'-Cyclic AMP → H+ + 3'-AMP in the cytosol. 2',3'-Cyclic AMP 3'-nucleotidohydrolase (EC 3.1.4.16), encoded by 1590_._602_._peg_._427.
- H2O + 2',3'-Cyclic GMP → H+ + Gp in the cytosol. 2',3'-Cyclic GMP 3'-nucleotidohydrolase (EC 3.1.4.16), encoded by 1590_._602_._peg_._427.
- ATP + Adenosine ⇌ ADP + AMP + H+ in the cytosol. ATP:adenosine 5'-phosphotransferase (EC 2.7.1.20, 2.7.1.74), encoded by 1590_._602_._peg_._732.
- GDP + trdrd → H2O + dGDP + trdox in the cytosol. 2'-Deoxyguanosine 5'-diphosphate:oxidized-thioredoxin 2'-oxidoreductase (EC 1.17.4.1), encoded by 1590_._602_._peg_._114 and 1590_._602_._peg_._115 and 1590_._602_._peg_._2310.
- H2O + 5-Hydroxyisourate → H+ + 5-Hydroxy-2-oxo-4-ureido-2,5-dihydro-1H-imidazole-5-carboxylate in the cytosol. 5-Hydroxyisourate amidohydrolase (EC 3.5.2.17), encoded by 1590_._602_._peg_._2285.
- 5-Hydroxy-2-oxo-4-ureido-2,5-dihydro-1H-imidazole-5-carboxylate → CO2 + (R)-Allantoin in the cytosol. rxn04457, no gene assigned.
- ATP + trdrd → H2O + dATP + trdox in the cytosol. 2'-Deoxyadenosine 5'-triphosphate:oxydized-thioredoxin 2'-oxidoreductase (EC 1.17.4.2), encoded by 1590_._602_._peg_._1273.

Genes: 1590_._602_._peg_._2385, 1590_._602_._peg_._1787, 1590_._602_._peg_._2469, 1590_._602_._peg_._2878, 1590_._602_._peg_._621, 1590_._602_._peg_._2982, 1590_._602_._peg_._2876, 1590_._602_._peg_._1907, 1590_._602_._peg_._466, 1590_._602_._peg_._1273, 1590_._602_._peg_._1872, 1590_._602_._peg_._587, 1590_._602_._peg_._2377, 1590_._602_._peg_._1614, 1590_._602_._peg_._3163, 1590_._602_._peg_._2268, 1590_._602_._peg_._859, 1590_._602_._peg_._2126, 1590_._602_._peg_._2877, 1590_._602_._peg_._824, 1590_._602_._peg_._2264, 1590_._602_._peg_._2269, 1590_._602_._peg_._1974, 1590_._602_._peg_._2271, 1590_._602_._peg_._1697, 1590_._602_._peg_._2272, 1590_._602_._peg_._114, 1590_._602_._peg_._115, 1590_._602_._peg_._2310, 1590_._602_._peg_._1729, 1590_._602_._peg_._2162, 1590_._602_._peg_._427, 1590_._602_._peg_._510, 1590_._602_._peg_._2265, 1590_._602_._peg_._2266, 1590_._602_._peg_._2267, 1590_._602_._peg_._732, 1590_._602_._peg_._2285, 1590_._602_._peg_._2270